Mergem of iBsu1103 translated to bigg (mergem v1.1.0) (felipeg210303/Bacillus_GEMs_Paper): genome-scale metabolic model of an organism or community that the file does not name
File iBsu1103.xml in the GitHub repository felipeg210303/Bacillus_GEMs_Paper.

The model has 1925 reactions, 1625 metabolites and 1108 genes. Metabolites by compartment: cytosol 1138, extracellular 487.

Subsystems (reactions, genes):
- Reactions with no subsystem: 1681, 1108
- Exchange and demand reactions: 244, 0

Biomass reaction Biomass: 105 H2O_H2O + 105.003 ATP_C10H13N5O13P3 + 0.01822 NAD+_C21H26N7O14P2 + 0.0002367 NADPH_C21H27N7O17P3 + 0.001053 NADP+_C21H26N7O17P3 + 0.000127618 CoA_C21H33N7O16P3S + 0.0008548 Pyrophosphate_H2O7P2 + 0.005253 AMP_C10H13N5O7P + 0.0002215 GDP_C10H13N5O11P2 + 0.0004883 GTP_C10H13N5O14P3 + 0.001153 CMP_C9H13N3O8P + 0.0006105 CTP_C9H13N3O14P3 + 0.002983 Calcium_Ca + 0.0002924 CDP_C9H13N3O11P2 + 0.0005939 GMP_C10H13N5O8P + 0.000206831 10-Formyltetrahydrofolate_C20H21N7O7 + 0.6576 Potassium_K + 0.09474 Magnesium_Mg + 0.003209 Fe3+_Fe + 0.00014977 mql7 + 0.026 DNA_C15H23O13P2R3 + 0.0655 mRNA + 0.5284 Protein + 0.000273109 Acyl-carrier protein + 0.2242 Cell wall of B. subtilis + 0.0304 Lipoteichoic acid content + 0.076 Lipid composition of B. subtilis => 104.997 ADP_C10H13N5O10P2 + 104.987 Orthophosphate_HO4P + Biomass + 0.000273109 Apo-[acyl-carrier-protein]_HOR